Lysine metabolism in Salmonella enterica subsp enterica serovar Newport str SL254
Subsystem of AGORA2 Salmonella enterica subsp enterica serovar Newport str SL254, a genome-scale metabolic model of Salmonella enterica subsp enterica serovar Newport str SL254, version 2.01. It holds 22 reactions and 27 genes.

1. 2-oxodipate:lipoamide 2-oxidoreductase(decarboxylating and acceptor-succinylating)
   2-oxoadipate(2-) + Coenzyme A + Nicotinamide adenine dinucleotide => Carbon dioxide + glutaryl-CoA(5-) + Nicotinamide adenine dinucleotide - reduced  (cytosol)
   Genes: WP_000972963.1

2. Lysine biosynthesis AAA pathway 2/AcetylCoA to Lysine
   N2-Acetyl-L-aminoadipyl-delta-phosphate + Nicotinamide adenine dinucleotide phosphate - reduced => N2-Acetyl-L-aminoadipate semialdehyde + Nicotinamide adenine dinucleotide phosphate + hydrogenphosphate  (cytosol)
   Genes: WP_001289141.1 or WP_000799940.1 or MB33_RS20960

3. N2-(D-1-carboxylethyl)-L-lysine:NADP+ oxidoreductase (L-lysine-forming)
   Water + Lysopine + Nicotinamide adenine dinucleotide phosphate <=> proton + L-lysine + Nicotinamide adenine dinucleotide phosphate - reduced + Pyruvate  (cytosol)
   Genes: WP_000412193.1 or MB33_RS16155

4. Lysine 2,3-aminomutase (EC 5.4.3.2)
   L-lysine <=> (3S)-3,6-Diaminohexanoate  (cytosol)
   Genes: MB33_RS19405

5. lysine decarboxylase, EC 4.1.1.18
   proton + L-lysine => 1,5-Diaminopentane + Carbon dioxide  (cytosol)
   Genes: (WP_001278580.1 or WP_000978691.1) or MB33_RS05615 or MB33_RS16955

6. Cadaverine aminotranferase
   1,5-Diaminopentane + 2-Oxoglutarate => L-glutamate + Water + proton + Piperideine  (cytosol)

7. 5-aminopentanoate:2-oxoglutarate aminotransferase, EC 2.6.1.48
   5-Aminopentanoate + 2-Oxoglutarate <=> L-glutamate + 5-Oxopentanoate  (cytosol)

8. succinyldiaminopimelate transaminase, EC 2.6.1.17
   2-Oxoglutarate + N-Succinyl-LL-2,6-diaminoheptanedioate <=> L-glutamate + N-Succinyl-2-L-amino-6-oxoheptanedioate  (cytosol)
   Genes: 423368.8.3759_8.peg

9. glutarate-semialdehyde:NAD+ oxidoreductase, EC 1.2.1.20
   Water + Nicotinamide adenine dinucleotide + 5-Oxopentanoate <=> Glutarate + 2 proton + Nicotinamide adenine dinucleotide - reduced  (cytosol)

10. glutaryl-CoA synthetase, EC 6.2.1.6
   ATP + Coenzyme A + Glutarate => ADP + glutaryl-CoA(5-) + hydrogenphosphate  (cytosol)

11. Piperideine dehydrogenase, EC 1.5.1
   2 Water + Nicotinamide adenine dinucleotide + Piperideine => 5-Aminopentanoate + proton + Nicotinamide adenine dinucleotide - reduced  (cytosol)

12. Lysine racemase
   L-lysine <=> D-lysine  (cytosol)
   Genes: MB33_RS00780 or MB33_RS06475

13. D-2,6-Diaminohexanoic acid 5,6-aminomutase
   D-lysine <=> 2,5-Diaminohexanoate  (cytosol)
   Genes: WP_000045262.1

14. 4-hydroxy-tetrahydrodipicolinate synthase
   L-Aspartate 4-semialdehyde + Pyruvate <=> 4-hydroxy-tetrahydrodipicolinate + Water + proton  (cytosol)
   Genes: 423368.8.2756.peg or 423368.8.3821.peg

15. 4-hydroxy-tetrahydrodipicolinate reductase
   4-hydroxy-tetrahydrodipicolinate + proton + Nicotinamide adenine dinucleotide - reduced <=> Water + Nicotinamide adenine dinucleotide + 2,3,4,5-Tetrahydrodipicolinate  (cytosol)
   Genes: 423368.8.225.peg

16. tetrahydrodipicolinate succinylase, EC 2.3.1.117
   Water + Succinyl-CoA + 2,3,4,5-Tetrahydrodipicolinate => Coenzyme A + N-Succinyl-2-L-amino-6-oxoheptanedioate  (cytosol)
   Genes: 423368.8.389.peg

17. N-acetyl-L,L-diaminopimelate deacetylase, EC 3.5.1.47
   Water + N6-Acetyl-LL-2,6-diaminoheptanedioate <=> LL-2,6-Diaminoheptanedioate + Acetate  (cytosol)
   Genes: 423368.8.4231_17.peg

18. diaminopimelate epimerase, EC 5.1.1.7
   LL-2,6-Diaminoheptanedioate <=> meso-2,6-Diaminoheptanedioate  (cytosol)
   Genes: WP_001160671.1 or MB33_RS00605

19. diaminopimelate decarboxylase, EC 4.1.1.20
   meso-2,6-Diaminoheptanedioate + proton => Carbon dioxide + L-lysine  (cytosol)
   Genes: 423368.8.2476_21.peg or 423368.8.2625_21.peg or 423368.8.4242_22.peg

20. HMR 6975, EC 2.1.1.43
   S-Adenosyl-L-methionine + Peptidyl-L-lysine => Protein N6-Methyl-L-Lysine + S-Adenosyl-L-homocysteine  (cytosol)
   Genes: MB33_RS07040

21. S-Adenosyl-L-Methionine:Cytochrome-C-L-Lysine N6-Methyltransferase, EC 2.1.1.43
   Protein N6-Methyl-L-Lysine + S-Adenosyl-L-methionine => Protein N6,N6-dimethyl-L-lysine + S-Adenosyl-L-homocysteine  (cytosol)
   Genes: MB33_RS07040

22. succinyl-diaminopimelate desuccinylase, EC 3.5.1.18
   Water + N-Succinyl-LL-2,6-diaminoheptanedioate => LL-2,6-Diaminoheptanedioate + Succinate  (cytosol)
   Genes: 423368.8.2750.peg

Genes: WP_000972963.1, 423368.8.225.peg, 423368.8.2756.peg, 423368.8.3821.peg, WP_001289141.1, WP_000799940.1, MB33_RS20960, WP_000412193.1, MB33_RS16155, WP_000045262.1, 423368.8.4231_17.peg, 423368.8.2476_21.peg, 423368.8.2625_21.peg, 423368.8.4242_22.peg, WP_001160671.1, MB33_RS00605, MB33_RS07040, MB33_RS19405, WP_001278580.1, WP_000978691.1, MB33_RS05615, MB33_RS16955, MB33_RS00780, MB33_RS06475, 423368.8.2750.peg, 423368.8.3759_8.peg, 423368.8.389.peg